One subsystem of Lactobacillus casei LcY (Tjmoutinho/Lactobacillus), a genome-scale metabolic model of Lacticaseibacillus casei LcY: 3 reactions and 2 genes.
The model file names no subsystems; reactions are grouped by the subsystem or pathway that their identifiers have in BiGG, VMH, KEGG or MetaCyc, so a group may be only a fragment of its pathway.

1. rxn03366, EC 1.2.1.-
   H2O + NADP + 5-(2'-Formylethyl)-4,6-dihydroxypicolinate ⇌ NADPH + 2 H+ + 5-(2'-Carboxyethyl)-4,6-dihydroxypicolinate  (cytosol)
   Genes: 1321951_._5_._peg_._107

2. rxn03365, EC 1.2.1.-
   H2O + NAD + 5-(2'-Formylethyl)-4,6-dihydroxypicolinate ⇌ NADH + 2 H+ + 5-(2'-Carboxyethyl)-4,6-dihydroxypicolinate  (cytosol)
   Genes: 1321951_._5_._peg_._107

3. 2-oxoadipate dehydrogenase complex, EC 1.2.4.2, 1.8.1.4, 2.3.1.61
   NAD + CoA + H+ + 2-Oxoadipate ⇌ NADH + CO2 + Glutaryl-CoA  (cytosol)
   Genes: 1321951_._5_._peg_._511

Subsystem: Tryptophan metabolism